One subsystem of filtered-Reactions.tbl (DriesClose/Validation-PaRMMoSaHN), a genome-scale metabolic model of an organism or community that the file does not name: 4 reactions and 4 genes.

1. N-Acetyl-D-glucosamine-6-phosphate amidohydrolase, EC 3.5.1.25, 3.5.1.80
   H2O + N-Acetyl-D-glucosamine 6-phosphate → Acetate + D-Glucosamine phosphate  (cytosol)
   Genes: BCPNCO_01080

2. N-Acetyl-D-galactosamine 6-phosphate amidohydrolase, EC 3.5.1.25, 3.5.1.80
   H2O + N-Acetyl-D-galactosamine 6-phosphate ⇌ Acetate + D-Galactosamine 6-phosphate  (cytosol)
   Genes: BCPNCO_01080

3. ATP:D-tagatose-6-phosphate 1-phosphotransferase, EC 2.7.1.11
   ATP + D-Tagatose 6-phosphate → H+ + ADP + D-Tagatose 1,6-biphosphate  (cytosol)
   Genes: BCPNCO_02825 or BCPNCO_15085

4. D-tagatose 1,6-bisphosphate D-glyceraldehyde-3-phosphate-lyase (glycerone-phosphate-forming), EC 4.1.2.40
   D-Tagatose 1,6-biphosphate ⇌ Glycerone-phosphate + Glyceraldehyde3-phosphate  (cytosol)
   Genes: BCPNCO_15090

Genes: BCPNCO_15090, BCPNCO_01080, BCPNCO_02825, BCPNCO_15085

Subsystem: D-galactosamine and N-acetyl-D-galactosamine degradation